A KEGG organism pathway
Organism: Bartonella sp. JB15 (Prokaryotes > Bacteria > Alphaproteobacteria > Bartonella)
Projected from a reference pathway through KEGG orthologs, so not all of it need apply to this organism.

Reactions
[Dihydrolipoyllysine-residue succinyltransferase] S-glutaryldihydrolipoyllysine => Glutaryl-CoA. Glutaryl-CoA + Enzyme N6-(dihydrolipoyl)lysine <=> CoA + [Dihydrolipoyllysine-residue succinyltransferase] S-glutaryldihydrolipoyllysine (R02571, EC 2.3.1.61). Catalysed by 2-oxoglutarate dehydrogenase E2 component (dihydrolipoamide succinyltransferase): BJB15x_012080.
Enzyme N6-(dihydrolipoyl)lysine => Enzyme N6-(lipoyl)lysine. Enzyme N6-(dihydrolipoyl)lysine + NAD+ <=> Enzyme N6-(lipoyl)lysine + NADH + H+ (R07618, EC 1.8.1.4). Catalysed by dihydrolipoyl dehydrogenase: BJB15x_004390, BJB15x_012070.
4-Trimethylammoniobutanal => 4-Trimethylammoniobutanoate. 4-Trimethylammoniobutanal + NAD+ + H2O <=> 4-Trimethylammoniobutanoate + NADH + H+ (R03283, EC 1.2.1.3). Catalysed by aldehyde dehydrogenase (NAD+): BJB15x_001000.

This pathway is Lysine degradation - Bartonella sp. JB15.
KEGG pathway bart00310
Class: Metabolism > Amino acid metabolism
